Histidine metabolism in Lacticaseibacillus paracasei subsp. paracasei Lpp225
Subsystem of Lactobacillus paracasei subsp. paracasei Lpp225 (Tjmoutinho/Lactobacillus), a genome-scale metabolic model of Lacticaseibacillus paracasei subsp. paracasei Lpp225. It holds 15 reactions and 15 genes.
The model file names no subsystems; reactions are grouped by the subsystem or pathway that their identifiers have in BiGG, VMH, KEGG or MetaCyc, so a group may be only a fragment of its pathway.

- 2-Oxoglutarate + L-histidinol-phosphate ⇌ L-Glutamate + imidazole acetol-phosphate in the cytosol. 5-Amino-2-oxopentanoate:2-oxoglutarate aminotransferase (EC 2.6.1.9), encoded by 1256225_._3_._peg_._101 or 1256225_._3_._peg_._91.
- H2O + N-Formyl-L-glutamate ⇌ L-Glutamate + Formate in the cytosol. N-Formyl-L-glutamate amidohydrolase (EC 3.5.1.68), encoded by 1256225_._3_._peg_._2448.
- L-Glutamate + Formamide → H2O + N-Formimino-L-glutamate in the cytosol. N-Formimino-L-glutamate formiminohydrolase (EC 3.5.3.8), encoded by 1256225_._3_._peg_._755.
- L-Glutamate + 5-Formiminotetrahydrofolate ⇌ Tetrahydrofolate + N-Formimino-L-glutamate in the cytosol. 5-Formiminotetrahydrofolate:L-glutamate N-formiminotransferase (EC 2.1.2.5), encoded by 1256225_._3_._peg_._1991.
- H2O + N-Formyl-L-aspartate ⇌ L-Aspartate + Formate in the cytosol. N-Formyl-L-aspartate amidohydrolase (EC 3.5.1.15, 3.5.1.8), encoded by 1256225_._3_._peg_._1770.
- ATP + PRPP → PPi + H+ + Phosphoribosyl-ATP in the cytosol. 1-(5-phospho-D-ribosyl)-ATP:diphosphate phospho-alpha-D-ribosyl-transferase (EC 2.4.2.17), encoded by 1256225_._3_._peg_._92.
- H2O + Phosphoribosyl-ATP → PPi + 2 H+ + Phosphoribosyl-AMP in the cytosol. Phosphoribosyl-ATP pyrophosphohydrolase (EC 3.6.1.31), encoded by 1256225_._3_._peg_._100 and 1256225_._3_._peg_._99.
- H2O + Phosphoribosyl-AMP ⇌ phosphoribosylformiminoaicar-phosphate in the cytosol. 1-(5-phospho-D-ribosyl)-AMP 1,6-hydrolase (EC 3.5.4.19), encoded by 1256225_._3_._peg_._100 and 1256225_._3_._peg_._99.
- H+ + phosphoribosylformiminoaicar-phosphate ⇌ phosphoribulosylformimino-AICAR-phosphate in the cytosol. N-(5'-Phospho-D-ribosylformimino)-5-amino-1- (5''-phospho-D-ribosyl)-4-imidazolecarboxamide ketol-isomerase (EC 5.3.1.16), encoded by 1256225_._3_._peg_._97.
- L-Glutamine + phosphoribulosylformimino-AICAR-phosphate → L-Glutamate + 2 H+ + D-erythro-imidazol-glycerol-phosphate + AICAR in the cytosol. Imidazole-glycerol-3-phosphate synthase (EC 2.4.2.-, 4.1.3.-, 4.3.2.10), encoded by 1256225_._3_._peg_._98.
- D-erythro-imidazol-glycerol-phosphate → H2O + imidazole acetol-phosphate in the cytosol. D-erythro-1-(Imidazol-4-yl)glycerol 3-phosphate hydro-lyase (EC 4.2.1.19), encoded by 1256225_._3_._peg_._95.
- H2O + L-histidinol-phosphate → Phosphate + L-Histidinol in the cytosol. L-Histidinol-phosphate phosphohydrolase (EC 3.1.3.15), encoded by 1256225_._3_._peg_._328.
- NAD + L-Histidinol ⇌ NADH + H+ + L-Histidinal in the cytosol. L-Histidinol:NAD+ oxidoreductase (EC 1.1.1.23), encoded by 1256225_._3_._peg_._94 or 1256225_._3_._peg_._94.
- H2O + NAD + L-Histidinal → NADH + 2 H+ + L-Histidine in the cytosol. L-Histidinal:NAD+ oxidoreductase (EC 1.1.1.23), encoded by 1256225_._3_._peg_._94 or 1256225_._3_._peg_._94.
- H2O + Anserine ⇌ beta-Alanine + 1-Methylhistidine in the cytosol. beta-Alanyl-N(pai)-methyl-L-histidine hydrolase (EC 3.4.13.20, 3.4.13.5), encoded by 1256225_._3_._peg_._2641.

Genes: 1256225_._3_._peg_._101, 1256225_._3_._peg_._91, 1256225_._3_._peg_._92, 1256225_._3_._peg_._328, 1256225_._3_._peg_._94, 1256225_._3_._peg_._2448, 1256225_._3_._peg_._100, 1256225_._3_._peg_._99, 1256225_._3_._peg_._2641, 1256225_._3_._peg_._97, 1256225_._3_._peg_._1770, 1256225_._3_._peg_._98, 1256225_._3_._peg_._755, 1256225_._3_._peg_._95, 1256225_._3_._peg_._1991